Lactobacillus salivarius strain KLW003 (Tjmoutinho/Lactobacillus): Propanoate metabolism
Organism: Ligilactobacillus salivarius
8 reactions and 10 genes.
The model file names no subsystems; reactions are grouped by the subsystem or pathway that their identifiers have in BiGG, VMH, KEGG or MetaCyc, so a group may be only a fragment of its pathway.

- Pyruvate + D-methylmalonyl-CoA ⇌ Oxaloacetate + Propionyl-CoA in the cytosol. (S)-2-Methyl-3-oxopropanoyl-CoA:pyruvate carboxyltransferase (EC 2.1.3.1), encoded by 1624__SBML_DOT^SBML_DOT__peg_._1498.
- Pyruvate + Malonyl-CoA ⇌ Acetyl-CoA + Oxaloacetate in the cytosol. Malonyl-CoA:pyruvate carboxytransferase (EC 2.1.3.1), encoded by 1624__SBML_DOT^SBML_DOT__peg_._1498.
- CoA + 2-Oxobutyrate ⇌ Formate + Propionyl-CoA in the cytosol. propanoyl-CoA:formate C-propanoyltransferase (EC 2.3.1.-, 2.3.1.54), encoded by 1624__SBML_DOT^SBML_DOT__peg_._164.
- Phosphate + Propionyl-CoA ⇌ CoA + Propionyl phosphate in the cytosol. propanoyl-CoA:phosphate propanoyltransferase (EC 2.3.1.-, 2.3.1.222, 2.3.1.8), encoded by 1624__SBML_DOT^SBML_DOT__peg_._1326.
- ATP + Propionate ⇌ ADP + Propionyl phosphate in the cytosol. ATP:propanoate phosphotransferase (EC 2.7.2.1, 2.7.2.15), encoded by 1624__SBML_DOT^SBML_DOT__peg_._1784 or 1624__SBML_DOT^SBML_DOT__peg_._436.
- NADP + CoA + 3-Oxopropanoate ⇌ NADPH + H+ + Malonyl-CoA in the cytosol. 3-oxopropanoate:NADP+ oxidoreductase (CoA-malonylating) (EC 1.2.1.-, 1.2.1.18, 1.2.1.75), encoded by 1624__SBML_DOT^SBML_DOT__peg_._1466.
- H2O + D-methylmalonyl-CoA ⇌ CoA + H+ + Methylmalonate in the cytosol. (S)-Methylmalonyl-CoA hydrolase (EC 3.1.2.17), encoded by 1624__SBML_DOT^SBML_DOT__peg_._1484.
- NAD + 2-Hydroxybutyrate ⇌ NADH + H+ + 2-Oxobutyrate in the cytosol. 2-Hydroxybutyrate:NAD+ oxidoreductase (EC 1.1.1.27), encoded by 1624__SBML_DOT^SBML_DOT__peg_._1077 or 1624__SBML_DOT^SBML_DOT__peg_._1519 or 1624__SBML_DOT^SBML_DOT__peg_._972.